Lactobacillus plantarum strain Nizo2260 (Tjmoutinho/Lactobacillus): Methane metabolism
Organism: Lactiplantibacillus plantarum
3 reactions and 5 genes.
The model file names no subsystems; reactions are grouped by the subsystem or pathway that their identifiers have in BiGG, VMH, KEGG or MetaCyc, so a group may be only a fragment of its pathway.

1. ATP:D-fructose-6-phosphate 1-phosphotransferase (rxn00545_c), EC 2.7.1.11
   ATP + D-fructose-6-phosphate <-> ADP + H+ + D-fructose-1,6-bisphosphate  (cytosol)
   Genes: 1590_._235_._peg_._775 or (1590_._235_._peg_._3171 or 1590_._235_._peg_._448)

2. D-Fructose-1,6-bisphosphate 1-phosphohydrolase (rxn00549_c), EC 3.1.3.11
   H2O + D-fructose-1,6-bisphosphate -> Phosphate + D-fructose-6-phosphate  (cytosol)
   Genes: 1590_._235_._peg_._2305

3. D-fructose-1,6-bisphosphate D-glyceraldehyde-3-phosphate-lyase (glycerone-phosphate-forming) (rxn00786_c), EC 4.1.2.13
   D-fructose-1,6-bisphosphate <-> Glycerone-phosphate + Glyceraldehyde3-phosphate  (cytosol)
   Genes: 1590_._235_._peg_._1993